Acylglycerides metabolism in Homo sapiens
Subsystem of ecModel_batch (SysBioChalmers/EnzymeConstrained_humanModels), a genome-scale metabolic model of Homo sapiens. It holds 114 reactions and 26 genes.

reaction | equation | compartment | EC | gene rule | PMID
(arm) | chylomicron => pmet_HMR_0001 | extracellular | - | MGLL or ABHD12 or SDC1 or HSPG2 or ABHD6 or GPIHBP1 | -
(No1) | pmet_HMR_0001 + 0.00024582 prot_Q99685 => chylomicron remnant + 77243 TAG-chylomicron pool | extracellular | - | MGLL | -
(No2) | pmet_HMR_0001 + 0.00024582 prot_Q8N2K0 => chylomicron remnant + 77243 TAG-chylomicron pool | extracellular | - | ABHD12 | -
(No3) | pmet_HMR_0001 + 0.00024582 prot_P18827 => chylomicron remnant + 77243 TAG-chylomicron pool | extracellular | - | SDC1 | -
(No4) | pmet_HMR_0001 + 0.00024582 prot_P98160 => chylomicron remnant + 77243 TAG-chylomicron pool | extracellular | - | HSPG2 | -
(No5) | pmet_HMR_0001 + 0.00024582 prot_Q9BV23 => chylomicron remnant + 77243 TAG-chylomicron pool | extracellular | - | ABHD6 | -
(No6) | pmet_HMR_0001 + 0.00024582 prot_Q8IV16 => chylomicron remnant + 77243 TAG-chylomicron pool | extracellular | - | GPIHBP1 | -
(arm) | 1,2-diacylglycerol-chylomicron pool + H2O => pmet_HMR_0003 | extracellular | - | PNPLA4 or LIPE or LIPG or DAGLA or DAGLB or PNPLA2 or PNLIPRP2 | -
(No1) | pmet_HMR_0003 + 3.1095e-08 prot_P41247 => 1-acylglycerol-chylomicron pool + fatty acid-chylomicron pool | extracellular | - | PNPLA4 | -
(No2) | pmet_HMR_0003 + 3.4722e-07 prot_Q05469 => 1-acylglycerol-chylomicron pool + fatty acid-chylomicron pool | extracellular | - | LIPE | -
(No3) | pmet_HMR_0003 + 3.1095e-08 prot_Q9Y5X9 => 1-acylglycerol-chylomicron pool + fatty acid-chylomicron pool | extracellular | - | LIPG | -
(No4) | pmet_HMR_0003 + 4.2735e-08 prot_Q9Y4D2 => 1-acylglycerol-chylomicron pool + fatty acid-chylomicron pool | extracellular | - | DAGLA | -
(No5) | pmet_HMR_0003 + 4.2735e-08 prot_Q8NCG7 => 1-acylglycerol-chylomicron pool + fatty acid-chylomicron pool | extracellular | - | DAGLB | -
(No6) | pmet_HMR_0003 + 3.1095e-08 prot_Q96AD5 => 1-acylglycerol-chylomicron pool + fatty acid-chylomicron pool | extracellular | - | PNPLA2 | -
(No7) | pmet_HMR_0003 + 3.1095e-08 prot_P54317 => 1-acylglycerol-chylomicron pool + fatty acid-chylomicron pool | extracellular | - | PNLIPRP2 | -
(arm) | 1-acylglycerol-chylomicron pool + H2O => pmet_HMR_0005 | cytosol | - | MGLL or ABHD12 or ABHD6 | -
(No1) | 0.00024582 prot_Q99685 [extracellular] + pmet_HMR_0005 [cytosol] => fatty acid-LD-TG1 pool [cytosol] + glycerol [cytosol] | several | - | MGLL | -
(No2) | 0.00024582 prot_Q8N2K0 [extracellular] + pmet_HMR_0005 [cytosol] => fatty acid-LD-TG1 pool [cytosol] + glycerol [cytosol] | several | - | ABHD12 | -
(No3) | 0.00024582 prot_Q9BV23 [extracellular] + pmet_HMR_0005 [cytosol] => fatty acid-LD-TG1 pool [cytosol] + glycerol [cytosol] | several | - | ABHD6 | -
(No1) | FAD [mitochondria] + sn-glycerol-3-phosphate [mitochondria] + 8.3417e-06 prot_P43304 [extracellular] => DHAP [mitochondria] + FADH2 [mitochondria] | several | - | GPD2 | -
(arm) | 1,2-diacylglycerol-LD-PI pool + H2O => pmet_HMR_0668 | cytosol | - | PNPLA4 or LIPE or LIPG or DAGLA or DAGLB or PNPLA2 or PNLIPRP2 | -
(No1) | 3.1095e-08 prot_P41247 [extracellular] + pmet_HMR_0668 [cytosol] => 1-acylglycerol-LD-PI pool [cytosol] + fatty acid-LD-PI pool [cytosol] | several | - | PNPLA4 | -
(arm) | 1-acylglycerol-LD-PI pool + H2O => pmet_HMR_0683 | cytosol | - | MGLL or ABHD12 or ABHD6 | -
(No1) | 0.00024582 prot_Q99685 [extracellular] + pmet_HMR_0683 [cytosol] => fatty acid-LD-PI pool [cytosol] + glycerol [cytosol] | several | - | MGLL | -
(No2) | 0.00024582 prot_Q8N2K0 [extracellular] + pmet_HMR_0683 [cytosol] => fatty acid-LD-PI pool [cytosol] + glycerol [cytosol] | several | - | ABHD12 | -
(No3) | 0.00024582 prot_Q9BV23 [extracellular] + pmet_HMR_0683 [cytosol] => fatty acid-LD-PI pool [cytosol] + glycerol [cytosol] | several | - | ABHD6 | -
(No2) | 3.4722e-07 prot_Q05469 [extracellular] + pmet_HMR_0668 [cytosol] => 1-acylglycerol-LD-PI pool [cytosol] + fatty acid-LD-PI pool [cytosol] | several | - | LIPE | -
(No3) | 3.1095e-08 prot_Q9Y5X9 [extracellular] + pmet_HMR_0668 [cytosol] => 1-acylglycerol-LD-PI pool [cytosol] + fatty acid-LD-PI pool [cytosol] | several | - | LIPG | -
(No4) | 4.2735e-08 prot_Q9Y4D2 [extracellular] + pmet_HMR_0668 [cytosol] => 1-acylglycerol-LD-PI pool [cytosol] + fatty acid-LD-PI pool [cytosol] | several | - | DAGLA | -
(No5) | 4.2735e-08 prot_Q8NCG7 [extracellular] + pmet_HMR_0668 [cytosol] => 1-acylglycerol-LD-PI pool [cytosol] + fatty acid-LD-PI pool [cytosol] | several | - | DAGLB | -
(No6) | 3.1095e-08 prot_Q96AD5 [extracellular] + pmet_HMR_0668 [cytosol] => 1-acylglycerol-LD-PI pool [cytosol] + fatty acid-LD-PI pool [cytosol] | several | - | PNPLA2 | -
(No7) | 3.1095e-08 prot_P54317 [extracellular] + pmet_HMR_0668 [cytosol] => 1-acylglycerol-LD-PI pool [cytosol] + fatty acid-LD-PI pool [cytosol] | several | - | PNLIPRP2 | -
(arm) | 1,2-diacylglycerol-LD-PC pool + H2O => pmet_HMR_0669 | cytosol | - | PNPLA4 or LIPE or LIPG or DAGLA or DAGLB or PNPLA2 or PNLIPRP2 | -
(No1) | 3.1095e-08 prot_P41247 [extracellular] + pmet_HMR_0669 [cytosol] => 1-acylglycerol-LD-PC pool [cytosol] + fatty acid-LD-PC pool [cytosol] | several | - | PNPLA4 | -
(arm) | 1-acylglycerol-LD-PC pool + H2O => pmet_HMR_0680 | cytosol | - | MGLL or ABHD12 or ABHD6 | -
(No1) | 0.00024582 prot_Q99685 [extracellular] + pmet_HMR_0680 [cytosol] => fatty acid-LD-PC pool [cytosol] + glycerol [cytosol] | several | - | MGLL | -
(No2) | 0.00024582 prot_Q8N2K0 [extracellular] + pmet_HMR_0680 [cytosol] => fatty acid-LD-PC pool [cytosol] + glycerol [cytosol] | several | - | ABHD12 | -
(No3) | 0.00024582 prot_Q9BV23 [extracellular] + pmet_HMR_0680 [cytosol] => fatty acid-LD-PC pool [cytosol] + glycerol [cytosol] | several | - | ABHD6 | -
(No2) | 3.4722e-07 prot_Q05469 [extracellular] + pmet_HMR_0669 [cytosol] => 1-acylglycerol-LD-PC pool [cytosol] + fatty acid-LD-PC pool [cytosol] | several | - | LIPE | -
(No3) | 3.1095e-08 prot_Q9Y5X9 [extracellular] + pmet_HMR_0669 [cytosol] => 1-acylglycerol-LD-PC pool [cytosol] + fatty acid-LD-PC pool [cytosol] | several | - | LIPG | -
(No4) | 4.2735e-08 prot_Q9Y4D2 [extracellular] + pmet_HMR_0669 [cytosol] => 1-acylglycerol-LD-PC pool [cytosol] + fatty acid-LD-PC pool [cytosol] | several | - | DAGLA | -
(No5) | 4.2735e-08 prot_Q8NCG7 [extracellular] + pmet_HMR_0669 [cytosol] => 1-acylglycerol-LD-PC pool [cytosol] + fatty acid-LD-PC pool [cytosol] | several | - | DAGLB | -
(No6) | 3.1095e-08 prot_Q96AD5 [extracellular] + pmet_HMR_0669 [cytosol] => 1-acylglycerol-LD-PC pool [cytosol] + fatty acid-LD-PC pool [cytosol] | several | - | PNPLA2 | -
(No7) | 3.1095e-08 prot_P54317 [extracellular] + pmet_HMR_0669 [cytosol] => 1-acylglycerol-LD-PC pool [cytosol] + fatty acid-LD-PC pool [cytosol] | several | - | PNLIPRP2 | -
(arm) | 1,2-diacylglycerol-LD-PE pool + H2O => pmet_HMR_0670 | cytosol | - | PNPLA4 or LIPE or LIPG or DAGLA or DAGLB or PNPLA2 or PNLIPRP2 | -
(No1) | 3.1095e-08 prot_P41247 [extracellular] + pmet_HMR_0670 [cytosol] => 1-acylglycerol-LD-PE pool [cytosol] + fatty acid-LD-PE pool [cytosol] | several | - | PNPLA4 | -
(arm) | 1-acylglycerol-LD-PE pool + H2O => pmet_HMR_0681 | cytosol | - | MGLL or ABHD12 or ABHD6 | -
(No1) | 0.00024582 prot_Q99685 [extracellular] + pmet_HMR_0681 [cytosol] => fatty acid-LD-PE pool [cytosol] + glycerol [cytosol] | several | - | MGLL | -
(No2) | 0.00024582 prot_Q8N2K0 [extracellular] + pmet_HMR_0681 [cytosol] => fatty acid-LD-PE pool [cytosol] + glycerol [cytosol] | several | - | ABHD12 | -
(No3) | 0.00024582 prot_Q9BV23 [extracellular] + pmet_HMR_0681 [cytosol] => fatty acid-LD-PE pool [cytosol] + glycerol [cytosol] | several | - | ABHD6 | -
(No2) | 3.4722e-07 prot_Q05469 [extracellular] + pmet_HMR_0670 [cytosol] => 1-acylglycerol-LD-PE pool [cytosol] + fatty acid-LD-PE pool [cytosol] | several | - | LIPE | -
(No3) | 3.1095e-08 prot_Q9Y5X9 [extracellular] + pmet_HMR_0670 [cytosol] => 1-acylglycerol-LD-PE pool [cytosol] + fatty acid-LD-PE pool [cytosol] | several | - | LIPG | -
(No4) | 4.2735e-08 prot_Q9Y4D2 [extracellular] + pmet_HMR_0670 [cytosol] => 1-acylglycerol-LD-PE pool [cytosol] + fatty acid-LD-PE pool [cytosol] | several | - | DAGLA | -
(No5) | 4.2735e-08 prot_Q8NCG7 [extracellular] + pmet_HMR_0670 [cytosol] => 1-acylglycerol-LD-PE pool [cytosol] + fatty acid-LD-PE pool [cytosol] | several | - | DAGLB | -
(No6) | 3.1095e-08 prot_Q96AD5 [extracellular] + pmet_HMR_0670 [cytosol] => 1-acylglycerol-LD-PE pool [cytosol] + fatty acid-LD-PE pool [cytosol] | several | - | PNPLA2 | -
(No7) | 3.1095e-08 prot_P54317 [extracellular] + pmet_HMR_0670 [cytosol] => 1-acylglycerol-LD-PE pool [cytosol] + fatty acid-LD-PE pool [cytosol] | several | - | PNLIPRP2 | -
(arm) | 1,2-diacylglycerol-LD-PS pool + H2O => pmet_HMR_0671 | cytosol | - | PNPLA4 or LIPE or LIPG or DAGLA or DAGLB or PNPLA2 or PNLIPRP2 | -
(No1) | 3.1095e-08 prot_P41247 [extracellular] + pmet_HMR_0671 [cytosol] => 1-acylglycerol-LD-PS pool [cytosol] + fatty acid-LD-PS pool [cytosol] | several | - | PNPLA4 | -
(arm) | 1-acylglycerol-LD-PS pool + H2O => pmet_HMR_0682 | cytosol | - | MGLL or ABHD12 or ABHD6 | -
(No1) | 0.00024582 prot_Q99685 [extracellular] + pmet_HMR_0682 [cytosol] => fatty acid-LD-PS pool [cytosol] + glycerol [cytosol] | several | - | MGLL | -
(No2) | 0.00024582 prot_Q8N2K0 [extracellular] + pmet_HMR_0682 [cytosol] => fatty acid-LD-PS pool [cytosol] + glycerol [cytosol] | several | - | ABHD12 | -
(No3) | 0.00024582 prot_Q9BV23 [extracellular] + pmet_HMR_0682 [cytosol] => fatty acid-LD-PS pool [cytosol] + glycerol [cytosol] | several | - | ABHD6 | -
(No2) | 3.4722e-07 prot_Q05469 [extracellular] + pmet_HMR_0671 [cytosol] => 1-acylglycerol-LD-PS pool [cytosol] + fatty acid-LD-PS pool [cytosol] | several | - | LIPE | -
(No3) | 3.1095e-08 prot_Q9Y5X9 [extracellular] + pmet_HMR_0671 [cytosol] => 1-acylglycerol-LD-PS pool [cytosol] + fatty acid-LD-PS pool [cytosol] | several | - | LIPG | -
(No4) | 4.2735e-08 prot_Q9Y4D2 [extracellular] + pmet_HMR_0671 [cytosol] => 1-acylglycerol-LD-PS pool [cytosol] + fatty acid-LD-PS pool [cytosol] | several | - | DAGLA | -
(No5) | 4.2735e-08 prot_Q8NCG7 [extracellular] + pmet_HMR_0671 [cytosol] => 1-acylglycerol-LD-PS pool [cytosol] + fatty acid-LD-PS pool [cytosol] | several | - | DAGLB | -
(No6) | 3.1095e-08 prot_Q96AD5 [extracellular] + pmet_HMR_0671 [cytosol] => 1-acylglycerol-LD-PS pool [cytosol] + fatty acid-LD-PS pool [cytosol] | several | - | PNPLA2 | -
(No7) | 3.1095e-08 prot_P54317 [extracellular] + pmet_HMR_0671 [cytosol] => 1-acylglycerol-LD-PS pool [cytosol] + fatty acid-LD-PS pool [cytosol] | several | - | PNLIPRP2 | -
(arm) | 1,2-diacylglycerol-LD-SM pool + H2O => pmet_HMR_0672 | cytosol | - | PNPLA4 or LIPE or LIPG or DAGLA or DAGLB or PNPLA2 or PNLIPRP2 | -
(No1) | 3.1095e-08 prot_P41247 [extracellular] + pmet_HMR_0672 [cytosol] => 1-acylglycerol-LD-SM pool [cytosol] + fatty acid-LD-SM pool [cytosol] | several | - | PNPLA4 | -
(arm) | 1-acylglycerol-LD-SM pool + H2O => pmet_HMR_0684 | cytosol | - | MGLL or ABHD12 or ABHD6 | -
(No1) | 0.00024582 prot_Q99685 [extracellular] + pmet_HMR_0684 [cytosol] => fatty acid-LD-SM pool [cytosol] + glycerol [cytosol] | several | - | MGLL | -
(No2) | 0.00024582 prot_Q8N2K0 [extracellular] + pmet_HMR_0684 [cytosol] => fatty acid-LD-SM pool [cytosol] + glycerol [cytosol] | several | - | ABHD12 | -
(No3) | 0.00024582 prot_Q9BV23 [extracellular] + pmet_HMR_0684 [cytosol] => fatty acid-LD-SM pool [cytosol] + glycerol [cytosol] | several | - | ABHD6 | -
(No2) | 3.4722e-07 prot_Q05469 [extracellular] + pmet_HMR_0672 [cytosol] => 1-acylglycerol-LD-SM pool [cytosol] + fatty acid-LD-SM pool [cytosol] | several | - | LIPE | -
(No3) | 3.1095e-08 prot_Q9Y5X9 [extracellular] + pmet_HMR_0672 [cytosol] => 1-acylglycerol-LD-SM pool [cytosol] + fatty acid-LD-SM pool [cytosol] | several | - | LIPG | -
(No4) | 4.2735e-08 prot_Q9Y4D2 [extracellular] + pmet_HMR_0672 [cytosol] => 1-acylglycerol-LD-SM pool [cytosol] + fatty acid-LD-SM pool [cytosol] | several | - | DAGLA | -
(No5) | 4.2735e-08 prot_Q8NCG7 [extracellular] + pmet_HMR_0672 [cytosol] => 1-acylglycerol-LD-SM pool [cytosol] + fatty acid-LD-SM pool [cytosol] | several | - | DAGLB | -
(No6) | 3.1095e-08 prot_Q96AD5 [extracellular] + pmet_HMR_0672 [cytosol] => 1-acylglycerol-LD-SM pool [cytosol] + fatty acid-LD-SM pool [cytosol] | several | - | PNPLA2 | -
(No7) | 3.1095e-08 prot_P54317 [extracellular] + pmet_HMR_0672 [cytosol] => 1-acylglycerol-LD-SM pool [cytosol] + fatty acid-LD-SM pool [cytosol] | several | - | PNLIPRP2 | -
(No1) | acyl-CoA-LD-TG2 pool [cytosol] + DHAP [cytosol] + 0.08813 prot_O15228 [extracellular] => acylglycerone-phosphate [cytosol] + CoA [cytosol] | several | - | GNPAT | -
(arm) | 1,2-diacylglycerol-LD-TAG pool + ATP => pmet_HMR_0604 | cytosol | - | DGKG or DGKA or DGKD or DGKH or DGKQ or DGKZ or DGKE or DGKI or DGKK | -
(No1) | pmet_HMR_0604 [cytosol] + 1.2077e-05 prot_P49619 [extracellular] => ADP [cytosol] + H+ [cytosol] + phosphatidate-LD-TAG pool [cytosol] | several | - | DGKG | -
(No2) | pmet_HMR_0604 [cytosol] + 1.2077e-05 prot_P23743 [extracellular] => ADP [cytosol] + H+ [cytosol] + phosphatidate-LD-TAG pool [cytosol] | several | - | DGKA | -
(No3) | pmet_HMR_0604 [cytosol] + 1.2077e-05 prot_Q16760 [extracellular] => ADP [cytosol] + H+ [cytosol] + phosphatidate-LD-TAG pool [cytosol] | several | - | DGKD | -
(No4) | pmet_HMR_0604 [cytosol] + 1.2077e-05 prot_Q86XP1 [extracellular] => ADP [cytosol] + H+ [cytosol] + phosphatidate-LD-TAG pool [cytosol] | several | - | DGKH | -
(No5) | pmet_HMR_0604 [cytosol] + 1.2077e-05 prot_P52824 [extracellular] => ADP [cytosol] + H+ [cytosol] + phosphatidate-LD-TAG pool [cytosol] | several | - | DGKQ | -
(No6) | pmet_HMR_0604 [cytosol] + 1.2077e-05 prot_Q13574 [extracellular] => ADP [cytosol] + H+ [cytosol] + phosphatidate-LD-TAG pool [cytosol] | several | - | DGKZ | -
(No7) | pmet_HMR_0604 [cytosol] + 1.2077e-05 prot_P52429 [extracellular] => ADP [cytosol] + H+ [cytosol] + phosphatidate-LD-TAG pool [cytosol] | several | - | DGKE | -
(No8) | pmet_HMR_0604 [cytosol] + 1.2077e-05 prot_O75912 [extracellular] => ADP [cytosol] + H+ [cytosol] + phosphatidate-LD-TAG pool [cytosol] | several | - | DGKI | -
(No9) | pmet_HMR_0604 [cytosol] + 1.2077e-05 prot_Q5KSL6 [extracellular] => ADP [cytosol] + H+ [cytosol] + phosphatidate-LD-TAG pool [cytosol] | several | - | DGKK | -
(arm) | 1,2-diacylglycerol-LD-TAG pool + acyl-CoA-LD-TG3 pool => pmet_HMR_0605 | cytosol | - | DGAT2 or DGAT1 | -
(No1) | pmet_HMR_0605 [cytosol] + 0.031746 prot_Q96PD7 [extracellular] => CoA [cytosol] + TAG-LD pool [cytosol] | several | - | DGAT2 | -
(arm) | H2O + TAG-LD pool => pmet_HMR_0665 | cytosol | - | PNPLA4 or LIPE or LIPG or DAGLA or DAGLB or PNPLA2 or PNLIPRP2 | -
(No1) | 3.1095e-08 prot_P41247 [extracellular] + pmet_HMR_0665 [cytosol] => 1,2-diacylglycerol-LD-TAG pool [cytosol] + fatty acid-LD-TG3 pool [cytosol] | several | - | PNPLA4 | -
(arm) | 1,2-diacylglycerol-LD-TAG pool + H2O => pmet_HMR_0667 | cytosol | - | PNPLA4 or LIPE or LIPG or DAGLA or DAGLB or PNPLA2 or PNLIPRP2 | -
(No1) | 3.1095e-08 prot_P41247 [extracellular] + pmet_HMR_0667 [cytosol] => 1-acylglycerol-LD-TG1 pool [cytosol] + fatty acid-LD-TG2 pool [cytosol] | several | - | PNPLA4 | -
(arm) | 1-acylglycerol-LD-TG1 pool + H2O => pmet_HMR_0679 | cytosol | - | MGLL or ABHD12 or ABHD6 | -
(No1) | 0.00024582 prot_Q99685 [extracellular] + pmet_HMR_0679 [cytosol] => fatty acid-LD-TG1 pool [cytosol] + glycerol [cytosol] | several | - | MGLL | -
(No2) | 0.00024582 prot_Q8N2K0 [extracellular] + pmet_HMR_0679 [cytosol] => fatty acid-LD-TG1 pool [cytosol] + glycerol [cytosol] | several | - | ABHD12 | -
(No3) | 0.00024582 prot_Q9BV23 [extracellular] + pmet_HMR_0679 [cytosol] => fatty acid-LD-TG1 pool [cytosol] + glycerol [cytosol] | several | - | ABHD6 | -
(No2) | 3.4722e-07 prot_Q05469 [extracellular] + pmet_HMR_0667 [cytosol] => 1-acylglycerol-LD-TG1 pool [cytosol] + fatty acid-LD-TG2 pool [cytosol] | several | - | LIPE | -
(No3) | 3.1095e-08 prot_Q9Y5X9 [extracellular] + pmet_HMR_0667 [cytosol] => 1-acylglycerol-LD-TG1 pool [cytosol] + fatty acid-LD-TG2 pool [cytosol] | several | - | LIPG | -
(No4) | 4.2735e-08 prot_Q9Y4D2 [extracellular] + pmet_HMR_0667 [cytosol] => 1-acylglycerol-LD-TG1 pool [cytosol] + fatty acid-LD-TG2 pool [cytosol] | several | - | DAGLA | -
(No5) | 4.2735e-08 prot_Q8NCG7 [extracellular] + pmet_HMR_0667 [cytosol] => 1-acylglycerol-LD-TG1 pool [cytosol] + fatty acid-LD-TG2 pool [cytosol] | several | - | DAGLB | -
(No6) | 3.1095e-08 prot_Q96AD5 [extracellular] + pmet_HMR_0667 [cytosol] => 1-acylglycerol-LD-TG1 pool [cytosol] + fatty acid-LD-TG2 pool [cytosol] | several | - | PNPLA2 | -
(No7) | 3.1095e-08 prot_P54317 [extracellular] + pmet_HMR_0667 [cytosol] => 1-acylglycerol-LD-TG1 pool [cytosol] + fatty acid-LD-TG2 pool [cytosol] | several | - | PNLIPRP2 | -
(No2) | 3.4722e-07 prot_Q05469 [extracellular] + pmet_HMR_0665 [cytosol] => 1,2-diacylglycerol-LD-TAG pool [cytosol] + fatty acid-LD-TG3 pool [cytosol] | several | - | LIPE | -
(No3) | 3.1095e-08 prot_Q9Y5X9 [extracellular] + pmet_HMR_0665 [cytosol] => 1,2-diacylglycerol-LD-TAG pool [cytosol] + fatty acid-LD-TG3 pool [cytosol] | several | - | LIPG | -
(No4) | 4.2735e-08 prot_Q9Y4D2 [extracellular] + pmet_HMR_0665 [cytosol] => 1,2-diacylglycerol-LD-TAG pool [cytosol] + fatty acid-LD-TG3 pool [cytosol] | several | - | DAGLA | -
(No5) | 4.2735e-08 prot_Q8NCG7 [extracellular] + pmet_HMR_0665 [cytosol] => 1,2-diacylglycerol-LD-TAG pool [cytosol] + fatty acid-LD-TG3 pool [cytosol] | several | - | DAGLB | -
(No6) | 3.1095e-08 prot_Q96AD5 [extracellular] + pmet_HMR_0665 [cytosol] => 1,2-diacylglycerol-LD-TAG pool [cytosol] + fatty acid-LD-TG3 pool [cytosol] | several | - | PNPLA2 | -
(No7) | 3.1095e-08 prot_P54317 [extracellular] + pmet_HMR_0665 [cytosol] => 1,2-diacylglycerol-LD-TAG pool [cytosol] + fatty acid-LD-TG3 pool [cytosol] | several | - | PNLIPRP2 | -
(No2) | pmet_HMR_0605 [cytosol] + 0.031746 prot_O75907 [extracellular] => CoA [cytosol] + TAG-LD pool [cytosol] | several | - | DGAT1 | -